One subsystem of fmt.metaG.01044A.bin.149.KEGGprot.extended (emmamglass/reconstructor), a genome-scale metabolic model of an organism or community that the file does not name: 7 reactions and 10 genes.
The model file names no subsystems; reactions are grouped by the subsystem or pathway that their identifiers have in BiGG, VMH, KEGG or MetaCyc, so a group may be only a fragment of its pathway.
Identifiers like rob:CK5_24870 are KEGG genes, often of other species, which seem to stand in for this genome's matching genes.

reaction | equation | compartment | EC | gene rule | PMID
ATP:propanoate phosphotransferase | Propionate + ATP ⇌ Propionyl phosphate + ADP | cytosol | 2.7.2.1, 2.7.2.15 | rob:CK5_24870 | -
PTAALT-RXN | Phosphate + Propionyl-CoA ⇌ CoA + Propionyl phosphate | cytosol | 2.3.1.-, 2.3.1.222, 2.3.1.8 | rob:CK5_24860 or lacy:A4V08_24205 | -
Glycerone-Phosphate Phosphate-Lyase (Methylglyoxal-Forming) | Glycerone-phosphate → Phosphate + 2-Oxopropanal | cytosol | 4.2.3.3 | rob:CK5_26200 | -
2-Hydroxybutyrate:NAD+ oxidoreductase | 2-Hydroxybutyrate + NAD ⇌ NADH + H+ + 2-Oxobutyrate | cytosol | 1.1.1.27 | eel:EUBELI_20026 | -
2-Oxobutanoate formate lyase | CoA + 2-Oxobutyrate ⇌ Propionyl-CoA + Formate | cytosol | 2.3.1.-, 2.3.1.54 | rob:CK5_18210 or rob:CK5_36590 or loki:Lokiarch_45280 | -
Lactoyl-Coa:Propanoate Coa-Transferase | Lactoyl-CoA + Propionate ⇌ Propionyl-CoA + L-Lactate | cytosol | 2.8.3.-, 2.8.3.1 | rob:CK5_21710 | -
Propane-1,3-diol:NAD+ 1-oxidoreductase | Propanal + NADH + H+ ⇌ Optal + NAD | cytosol | 1.1.1.1, 1.1.1.202 | rob:CK5_18350 | -

Subsystem: Propanoate metabolism